Citrate cycle (TCA cycle) in Haemophilus ducreyi (strain 35000HP / ATCC 700724)
Subsystem of Path2Models BMID000000140586, a genome-scale metabolic model of Haemophilus ducreyi (strain 35000HP / ATCC 700724). It holds 20 reactions and 23 genes.
The model assigns no subsystems; reactions are grouped by the KEGG pathway of their KEGG reaction, so a group may be only a fragment of its pathway. Arrows are two-way because the pipeline did not curate directions.

1. Succinate:ubiquinone oxidoreductase (MNXR35686_i), EC 1.3.5.1
   succinate(2-) + Ubiquinone <-> Ubiquinol + fumarate(2-)  (intracellular)
   Genes: HD0030 or HD0032 or HD0033 or HD0034

2. (S)-malate hydro-lyase (fumarate-forming) (MNXR2338_i), EC 4.2.1.2
   H2O + fumarate(2-) <-> (S)-malate  (intracellular)
   Genes: HD1986 or MetaCyc_GH5F_1794_MONOMER

3. (S)-malate:NAD+ oxidoreductase (MNXR3464_i), EC 1.1.1.299, 1.1.1.37, 1.1.1.38
   H(+) + NADH(2-) + oxaloacetate <-> NAD(+) + (S)-malate  (intracellular)
   Genes: HD0264 or MetaCyc_GH5F_243_MONOMER

4. enzyme N6-(dihydrolipoyl)lysine:NAD+ oxidoreductase (MNXR60456_i), EC 1.8.1.4
   H(+) + NADH(2-) + Enzyme N6-(lipoyl)lysine <-> dihydrolipoylprotein + NAD(+)  (intracellular)
   Genes: HD1623 or HD1334 or HD1336 or HD1624 or HD1625

5. acetyl-CoA:enzyme N6-(dihydrolipoyl)lysine S-acetyltransferase (MNXR15075_i), EC 2.3.1.12
   dihydrolipoylprotein + acetyl-CoA(4-) <-> CoA + [Dihydrolipoyllysine-residue acetyltransferase] S-acetyldihydrolipoyllysine  (intracellular)
   Genes: HD1624 or HD1623 or HD1625

6. R03270 (MNXR59470_i), EC 1.2.4.1
   H(+) + [Dihydrolipoyllysine-residue acetyltransferase] S-acetyldihydrolipoyllysine + Thiamine diphosphate <-> 2-Hydroxyethyl-ThPP + Enzyme N6-(lipoyl)lysine  (intracellular)
   Genes: HD1625 or HD1623 or HD1624

7. pyruvate:thiamin diphosphate acetaldehydetransferase (decarboxylating) (MNXR59103_i), EC 1.2.4.1, 2.2.1.6, 4.1.1.1
   H(+) + H(+) + pyruvate + Thiamine diphosphate <-> CO(2) + 2-Hydroxyethyl-ThPP  (intracellular)
   Genes: HD1625 or HD1623 or HD1624 or MetaCyc_GH5F_1465_MONOMER

8. ATP:oxaloacetate carboxy-lyase (transphosphorylating;phosphoenolpyruvate-forming) (MNXR4383_i), EC 4.1.1.49
   CO(2) + ADP + phosphoenolpyruvate <-> ATP + oxaloacetate  (intracellular)
   Genes: HD1331 or MetaCyc_GH5F_1208_MONOMER

9. GTP:oxaloacetate carboxy-lyase (adding GTP;phosphoenolpyruvate-forming) (MNXR55831_i), EC 4.1.1.32
   H(+) + oxaloacetate + GTP <-> CO(2) + GDP(2-) + phosphoenolpyruvate  (intracellular)
   Genes: HD1331

10. R00621 (MNXR59171_i), EC 1.2.4.2
   2 H(+) + 2-oxoglutarate + Thiamine diphosphate <-> CO(2) + 3-Carboxy-1-hydroxypropyl-ThPP  (intracellular)
   Genes: HD1336 or HD1334 or HD1623

11. R03316 (MNXR59473_i), EC 1.2.4.2
   [Dihydrolipoyllysine-residue succinyltransferase] S-succinyldihydrolipoyllysine + Thiamine diphosphate <-> 3-Carboxy-1-hydroxypropyl-ThPP + Enzyme N6-(lipoyl)lysine  (intracellular)
   Genes: HD1336 or HD1334 or HD1623

12. pyruvate:ferredoxin 2-oxidoreductase (CoA-acetylating) (MNXR56605_i), EC 1.2.7.-, 1.2.7.1
   H(+) + CO(2) + reduced ferredoxin + acetyl-CoA(4-) <-> CoA + oxidized ferredoxin + pyruvate  (intracellular)
   Genes: HD0990 or HD1623 or HD1624 or HD1625

13. 2-oxoglutarate:ferredoxin oxidoreductase (decarboxylating) (MNXR3972_i), EC 1.2.7.3
   2 H(+) + CO(2) + 2 reduced ferredoxin + succinyl-CoA(5-) <-> CoA + 2 oxidized ferredoxin + 2-oxoglutarate  (intracellular)
   Genes: HD1334 or HD1336 or HD1623

14. oxalosuccinate carboxy-lyase (2-oxoglutarate-forming) (MNXR5404_i), EC 1.1.1.41, 1.1.1.42, 4.1.1.-
   H(+) + oxalatosuccinate(3-) <-> CO(2) + 2-oxoglutarate  (intracellular)

15. ITP:oxaloacetate carboxy-lyase (adding ITP; phosphoenolpyruvate-forming) (MNXR57656_i), EC 4.1.1.32, 4.1.1.49
   H(+) + CO(2) + phosphoenolpyruvate + IDP <-> ITP(3-) + oxaloacetate  (intracellular)
   Genes: HD1331

16. Pyruvate:carbon-dioxide ligase (ADP-forming) (MNXR4112_i), EC 6.4.1.1
   pyruvate + ATP + bicarbonate <-> H(+) + oxaloacetate + ADP + phosphate  (intracellular)
   Genes: HD0782 or HD0783 or HD0784

17. acetyl-CoA:oxaloacetate C-acetyltransferase (thioester-hydrolysing) (MNXR1298_i), EC 2.3.3.1, 2.3.3.3, 4.1.3.7
   H2O + acetyl-CoA(4-) + oxaloacetate <-> H(+) + CoA + citrate  (intracellular)
   Genes: HD1241 or HD1242 or HD1243

18. acetyl-CoA:oxaloacetate C-acetyltransferase [(pro-S)-carboxymethyl-forming, ADP-phosphorylating] (MNXR389_i), EC 2.3.3.8, 4.1.3.6
   CoA + citrate + ATP <-> acetyl-CoA(4-) + oxaloacetate + ADP + phosphate  (intracellular)
   Genes: HD1241 or HD1242 or HD1243

19. citrate hydro-lyase (cis-aconitate-forming) (MNXR443_i), EC 4.2.1.3, 4.2.1.4
   H2O + cis-aconitate(3-) <-> citrate  (intracellular)

20. succinyl-CoA:enzyme N6-(dihydrolipoyl)lysine S-succinyltransferase (MNXR15076_i), EC 2.3.1.61
   dihydrolipoylprotein + succinyl-CoA(5-) <-> CoA + [Dihydrolipoyllysine-residue succinyltransferase] S-succinyldihydrolipoyllysine  (intracellular)
   Genes: HD1334 or HD1336 or HD1623